Tyrosine, Tryptophan, and Phenylalanine Metabolism in Escherichia coli str. K-12 substr. MG1655
Subsystem of model_WT_Acetone_iML1515 (anicetdji/metabolic-modelling), a genome-scale metabolic model of Escherichia coli str. K-12 substr. MG1655. It holds 24 reactions and 24 genes.
The model file names no subsystems; reactions are grouped by the subsystem or pathway that their identifiers have in BiGG, VMH, KEGG or MetaCyc, so a group may be only a fragment of its pathway.

1. 3-deoxy-D-arabino-heptulosonate 7-phosphate synthetase, EC 2.5.1.54
   D-Erythrose 4-phosphate + H2O + Phosphoenolpyruvate → 2-Dehydro-3-deoxy-D-arabino-heptonate 7-phosphate + Phosphate  (cytosol)
   Genes: aroF or aroG or aroH

2. 3-dehydroquinate synthase, EC 4.2.3.4
   2-Dehydro-3-deoxy-D-arabino-heptonate 7-phosphate → 3-Dehydroquinate + Phosphate  (cytosol)
   Genes: aroB

3. 3-dehydroquinate dehydratase, irreversible, EC 4.2.1.10
   3-Dehydroquinate → 3-Dehydroshikimate + H2O  (cytosol)
   Genes: aroD

4. Shikimate dehydrogenase, EC 1.1.1.25, 1.1.1.282
   3-Dehydroshikimate + H+ + NADPH ⇌ NADP+ + Shikimate  (cytosol)
   Genes: aroE or ydiB

5. Shikimate kinase, EC 2.7.1.71
   ATP + Shikimate → ADP + H+ + Shikimate 5-phosphate  (cytosol)
   Genes: aroK or aroL

6. 3-phosphoshikimate 1-carboxyvinyltransferase, EC 2.5.1.19
   Phosphoenolpyruvate + Shikimate 5-phosphate ⇌ 5-O-(1-Carboxyvinyl)-3-phosphoshikimate + Phosphate  (cytosol)
   Genes: aroA

7. Chorismate synthase, EC 4.2.3.5
   5-O-(1-Carboxyvinyl)-3-phosphoshikimate → Chorismate + Phosphate  (cytosol)
   Genes: aroC

8. Anthranilate synthase, EC 4.1.3.27
   Chorismate + L-Glutamine → Anthranilate + L-Glutamate + H+ + Pyruvate  (cytosol)
   Genes: trpD and trpE

9. Acetyl-CoA:anthranilate acetyltransferase
   Acetyl-CoA + Anthranilate → N-Acetylanthranilate + CoA  (cytosol)
   Genes: nhoA

10. Anthranilate phosphoribosyltransferase, EC 2.4.2.18
   Anthranilate + 5-Phospho-alpha-D-ribose 1-diphosphate → Diphosphate + N-(5-Phospho-D-ribosyl)anthranilate  (cytosol)
   Genes: trpD

11. Phosphoribosylanthranilate isomerase (irreversible), EC 5.3.1.24
   N-(5-Phospho-D-ribosyl)anthranilate → 1-(2-Carboxyphenylamino)-1-deoxy-D-ribulose 5-phosphate  (cytosol)
   Genes: trpC

12. Indole-3-glycerol-phosphate synthase, EC 4.1.1.48
   1-(2-Carboxyphenylamino)-1-deoxy-D-ribulose 5-phosphate + H+ → C'-(3-Indolyl)-glycerol 3-phosphate + CO2 + H2O  (cytosol)
   Genes: trpC

13. Tryptophan synthase (indoleglycerol phosphate), EC 4.2.1.20
   C'-(3-Indolyl)-glycerol 3-phosphate + L-Serine → Glyceraldehyde 3-phosphate + H2O + L-Tryptophan  (cytosol)
   Genes: trpA and trpB

14. Tryptophanase (L-tryptophan), EC 4.1.99.1
   H2O + L-Tryptophan ⇌ Indole + Ammonium + Pyruvate  (cytosol)
   Genes: tnaA

15. Tryptophan synthase (indole), EC 4.2.1.122, 4.2.1.20
   Indole + L-Serine → H2O + L-Tryptophan  (cytosol)
   Genes: trpA and trpB

16. Tryptophan synthase (indoleglycerol phosphate), EC 4.1.2.8, 4.2.1.20
   C'-(3-Indolyl)-glycerol 3-phosphate → Glyceraldehyde 3-phosphate + Indole  (cytosol)
   Genes: trpA and trpB

17. Phenylalanine transaminase, EC 2.6.1.1, 2.6.1.5, 2.6.1.57
   2-Oxoglutarate + L-Phenylalanine ⇌ L-Glutamate + Phenylpyruvate  (cytosol)
   Genes: tyrB or aspC or ilvE

18. Tyrosine transaminase, EC 2.6.1.1, 2.6.1.5, 2.6.1.57
   2-Oxoglutarate + L-Tyrosine ⇌ 3-(4-Hydroxyphenyl)pyruvate + L-Glutamate  (cytosol)
   Genes: tyrB or aspC or ilvE

19. Chorismate mutase, EC 5.4.99.5
   Chorismate → Prephenate  (cytosol)
   Genes: pheA or tyrA

20. Prephenate dehydrogenase, EC 1.3.1.12
   NAD+ + Prephenate → 3-(4-Hydroxyphenyl)pyruvate + CO2 + NADH  (cytosol)
   Genes: tyrA

21. Prephenate dehydratase, EC 4.2.1.51, 4.2.1.91
   H+ + Prephenate → CO2 + H2O + Phenylpyruvate  (cytosol)
   Genes: pheA

22. Quinate dehydrogenase, EC 1.1.1.24, 1.1.1.282
   NAD+ + Quinate → 3-Dehydroquinate + 2 H+ + NADH  (cytosol)
   Genes: ydiB

23. Quinate dehydrogenase (NADP)
   NADP+ + Quinate → 3-Dehydroquinate + 2 H+ + NADPH  (cytosol)
   Genes: ydiB

24. Phospho-L-tyrosine phosphatase (periplasmic)
   H2O + Phosphotyrosine → Phosphate + L-Tyrosine  (periplasm)
   Genes: aphA